A KEGG organism pathway
Organism: Actinoplanes ianthinogenes (Prokaryotes > Bacteria > Actinomycetota > Actinoplanes) (part 6 of 9)
Derived from the reference map by orthology, which does not show that the pathway is active here.

Further reactions:
Acetoacetate <=> (R)-3-Hydroxybutanoate. (R)-3-Hydroxybutanoate + NAD+ <=> Acetoacetate + NADH + H+ (R01361, EC 1.1.1.30). Catalysed by 3-hydroxybutyrate dehydrogenase: bdh (Aiant_51910).
L-Serine <=> Pyruvate. L-Serine <=> Pyruvate + Ammonia (R00220, EC 4.3.1.17, 4.3.1.19). Catalysed by L-serine dehydratase: sdaA (Aiant_04390); threonine dehydratase: Aiant_29930, ilvA_1, ilvA_2.
3-Aminopropanal <=> beta-Alanine. 3-Aminopropanal + NAD+ + H2O <=> beta-Alanine + NADH + H+ (R00904, EC 1.2.1.3). Catalysed by aldehyde dehydrogenase (NAD+): dhaS, Aiant_35190, Aiant_36110.
8-Amino-7-(carboxyamino)nonanoate <=> Dethiobiotin. 8-Amino-7-(carboxyamino)nonanoate + ATP <=> Dethiobiotin + ADP + Orthophosphate (R12934, EC 6.3.3.3). Catalysed by dethiobiotin synthetase: Aiant_28560.
CDP-3,6-dideoxy-D-glucose <=> CDP-3,6-dideoxy-D-mannose (R04266, EC 5.1.3.10). Catalysed by CDP-paratose 2-epimerase: Aiant_26720.
UDP-N-acetyl-alpha-D-glucosamine <=> UDP-N-acetyl-2-amino-2-deoxy-D-glucuronate. UDP-N-acetyl-alpha-D-glucosamine + 2 NAD+ + H2O <=> UDP-N-acetyl-2-amino-2-deoxy-D-glucuronate + 2 NADH + 2 H+ (R00421, EC 1.1.1.136). Catalysed by UDP-N-acetyl-D-glucosamine dehydrogenase: Aiant_15820, Aiant_31280.
UDP-2-acetamido-3-amino-2,3-dideoxy-alpha-D-glucuronate <=> UDP-2,3-diacetamido-2,3-dideoxy-alpha-D-glucuronate. Acetyl-CoA + UDP-2-acetamido-3-amino-2,3-dideoxy-alpha-D-glucuronate <=> CoA + UDP-2,3-diacetamido-2,3-dideoxy-alpha-D-glucuronate (R10100, EC 2.3.1.201). Catalysed by UDP-2-acetamido-3-amino-2,3-dideoxy-glucuronate N-acetyltransferase: Aiant_77410.
1D-myo-Inositol 3-phosphate <=> myo-Inositol. 1D-myo-Inositol 3-phosphate + H2O <=> myo-Inositol + Orthophosphate (R01187, EC 3.1.3.25). Catalysed by myo-inositol-1(or 4)-monophosphatase: suhB_1 (Aiant_29310), suhB_2 (Aiant_49150), suhB_3 (Aiant_63560), Aiant_70430, hisN_2 (Aiant_78270).
N4-Acetylaminobutanal <=> 4-Acetamidobutanoate. N4-Acetylaminobutanal + NAD+ + H2O <=> 4-Acetamidobutanoate + NADH + H+ (R05050, EC 1.2.1.3). Catalysed by aldehyde dehydrogenase (NAD+): dhaS, Aiant_35190, Aiant_36110.
2-Oxo-2,3-dihydrofuran-5-acetate <=> 3-Oxoadipate. 2-Oxo-2,3-dihydrofuran-5-acetate + H2O <=> 3-Oxoadipate (R02991, EC 3.1.1.24). Catalysed by 3-oxoadipate enol-lactonase / 4-carboxymuconolactone decarboxylase: Aiant_69290.
1-Acyl-sn-glycerol 3-phosphate <=> Phosphatidate. Phosphatidate + CoA <=> 1-Acyl-sn-glycerol 3-phosphate + Acyl-CoA (R02241, EC 2.3.1.51). Catalysed by 1-acyl-sn-glycerol-3-phosphate acyltransferase: plsC_1 (Aiant_21390), plsC_2 (Aiant_31770), Aiant_55740, plsC_3 (Aiant_59390).
1,2-Diacyl-sn-glycerol <=> Triacylglycerol. Triacylglycerol + CoA <=> 1,2-Diacyl-sn-glycerol + Acyl-CoA (R02251, EC 2.3.1.20). Catalysed by wax synthase / diacylglycerol O-acyltransferase: Aiant_56360.
2-Hydroxy-5-methyl-1-naphthoate <=> 2,7-Dihydroxy-5-methyl-1-naphthoate. 2-Hydroxy-5-methyl-1-naphthoate + 2 Reduced ferredoxin + 2 H+ + Oxygen <=> 2,7-Dihydroxy-5-methyl-1-naphthoate + 2 Oxidized ferredoxin + H2O (R10796, EC 1.14.15.31). Catalysed by 2-hydroxy-5-methyl-1-naphthoate 7-hydroxylase: Aiant_18010.
(S)-beta-Tyrosyl-[pcp] <=> (S)-3-Chloro-beta-tyrosyl-[pcp]. (S)-beta-Tyrosyl-[pcp] + FADH2 + Cl- + Oxygen + H+ <=> (S)-3-Chloro-beta-tyrosyl-[pcp] + FAD + 2 H2O (R11368, EC 1.14.19.-). Catalysed by flavin reductase: Aiant_18130.
Monodechloroaminopyrrolnitrin <=> Aminopyrrolnitrin. Monodechloroaminopyrrolnitrin + FADH2 + Cl- + Oxygen + H+ <=> Aminopyrrolnitrin + FAD + 2 H2O (R11106, EC 1.14.19.-). Catalysed by tetracycline 7-halogenase / FADH2 O2-dependent halogenase: Aiant_03700.
dTDP-4-dehydro-beta-L-rhamnose <=> dTDP-L-rhamnose. dTDP-L-rhamnose + NADP+ <=> dTDP-4-dehydro-beta-L-rhamnose + NADPH + H+ (R02777, EC 1.1.1.133). Catalysed by dTDP-4-dehydrorhamnose reductase: Aiant_87240, Aiant_88390.
2,5-Dioxopentanoate <=> 2-Oxoglutarate. 2,5-Dioxopentanoate + NADP+ + H2O <=> 2-Oxoglutarate + NADPH + H+ (R00264, EC 1.2.1.3). Catalysed by aldehyde dehydrogenase (NAD+): dhaS, Aiant_35190, Aiant_36110.
N-Acetylmuramic acid alpha-1-phosphate <=> UDP-N-acetylmuramate. N-Acetylmuramic acid alpha-1-phosphate + UTP <=> UDP-N-acetylmuramate + Diphosphate (R11025, EC 2.7.7.99). Catalysed by N-acetyl-alpha-D-muramate 1-phosphate uridylyltransferase: Aiant_59150.
Prephenate <=> 3-(4-Hydroxyphenyl)pyruvate. Prephenate + NAD+ <=> 3-(4-Hydroxyphenyl)pyruvate + CO2 + NADH + H+ (R01728, EC 1.3.1.12). Catalysed by prephenate dehydrogenase: Aiant_40160.
Benzaldehyde <=> Benzoate. Benzaldehyde + NAD+ + H2O <=> Benzoate + NADH + H+ (R01419, EC 1.2.1.28). Catalysed by benzaldehyde dehydrogenase (NAD): Aiant_13260.
Pectin <=> Pectate. Pectin + n H2O <=> n Methanol + Pectate (R02362, EC 3.1.1.11). Catalysed by pectinesterase: Aiant_07080, Aiant_16550.
(R)-2-Aza-beta-tyrosyl-[pcp] <=> (R)-2-Aza-3-chloro-beta-tyrosyl-[pcp]. (R)-2-Aza-beta-tyrosyl-[pcp] + FADH2 + Cl- + Oxygen + H+ <=> (R)-2-Aza-3-chloro-beta-tyrosyl-[pcp] + FAD + 2 H2O (R11393, EC 1.14.19.-). Catalysed by flavin reductase: Aiant_18130.
L-Arogenate <=> L-Phenylalanine. L-Arogenate <=> L-Phenylalanine + H2O + CO2 (R00691, EC 4.2.1.51). Catalysed by prephenate dehydratase: Aiant_42020.
L-Glutamate 5-semialdehyde <=> L-Glutamate. L-Glutamate 5-semialdehyde + NADP+ + H2O <=> L-Glutamate + NADPH + H+ (R13148, EC 1.2.1.88). Catalysed by 1-pyrroline-5-carboxylate dehydrogenase: putA_2 (Aiant_52520); RHH-type transcriptional regulator, proline utilization regulon repressor / proline dehydrogenase / delta 1-pyrroline-5-carboxylate dehydrogenase: Aiant_13170.
O-Acetyl-L-serine + Hydrogen sulfide <=> L-Cysteine. O-Acetyl-L-serine + Hydrogen sulfide <=> L-Cysteine + Acetate (R00897, EC 2.5.1.47). Catalysed by cysteine synthase: Aiant_44900.
Sphingosine 1-phosphate <=> Ethanolamine phosphate. Sphingosine 1-phosphate <=> Ethanolamine phosphate + Hexadecenal (R06516, EC 4.1.2.27). Catalysed by sphinganine-1-phosphate aldolase: Aiant_48910.
Betaine aldehyde <=> Betaine. Betaine aldehyde + NAD+ + H2O <=> Betaine + NADH + 2 H+ (R02565, EC 1.2.1.8). Catalysed by betaine-aldehyde dehydrogenase: Aiant_70490, Aiant_70640.
Betaine aldehyde <=> Betaine. Betaine aldehyde + NADP+ + H2O <=> Betaine + NADPH + 2 H+ (R02566, EC 1.2.1.8). Catalysed by betaine-aldehyde dehydrogenase: Aiant_70490, Aiant_70640.
Nitrate <=> Nitrite. Nitrate + Hydroquinone <=> Nitrite + Quinone + H2O (R09497, EC 1.7.5.1). Catalysed by nitrate reductase / nitrite oxidoreductase, alpha subunit: Aiant_73280; nitrate reductase / nitrite oxidoreductase, beta subunit: Aiant_73290; nitrate reductase gamma subunit: Aiant_73310.
UDP-N-acetyl-alpha-D-glucosamine <=> UDP-N-acetyl-D-mannosamine (R00420, EC 5.1.3.14). Catalysed by UDP-N-acetylglucosamine 2-epimerase (non-hydrolysing): wecB (Aiant_40290).
Hexadecanoic acid <=> Palmitoyl-CoA. ATP + Hexadecanoic acid + CoA <=> AMP + Palmitoyl-CoA + Diphosphate (R01280, EC 6.2.1.3). Catalysed by long-chain-fatty-acid---CoA ligase: fadD_1 (Aiant_09710), Aiant_09860, Aiant_18650, Aiant_35210, fadD_2 (Aiant_37250), Aiant_61260.
Ubiquinone + NADH + H+ => Ubiquinol + NAD+. Ubiquinone + NADH + H+ + 4 H+ <=> Ubiquinol + NAD+ + 4 H+ (R11945, EC 7.1.1.2). Catalysed by NADH-quinone oxidoreductase subunit A: Aiant_37090, nuoA (Aiant_45260); NADH-quinone oxidoreductase subunit B: Aiant_45270, Aiant_48920; NADH-quinone oxidoreductase subunit C: nuoC (Aiant_45280), Aiant_48950; NADH-quinone oxidoreductase subunit D: nuoD1 (Aiant_39260), nuoD2 (Aiant_45290); NADH-quinone oxidoreductase subunit E: Aiant_45300; NADH-quinone oxidoreductase subunit F: nuoF (Aiant_45310); NADH-quinone oxidoreductase subunit G: nuoG (Aiant_45320); NADH-quinone oxidoreductase subunit H: nuoH_1 (Aiant_45330), nuoH_2 (Aiant_48960); NADH-quinone oxidoreductase subunit I: nuoI (Aiant_45340), nuoI2 (Aiant_48980); NADH-quinone oxidoreductase subunit J: nuoJ (Aiant_45350), Aiant_48990; NADH-quinone oxidoreductase subunit K: nuoK (Aiant_45360), nuoK1 (Aiant_49000); NADH-quinone oxidoreductase subunit L: nuoL (Aiant_45370), Aiant_49010; NADH-quinone oxidoreductase subunit M: Aiant_45380, Aiant_49020; NADH-quinone oxidoreductase subunit N: nuoN_1 (Aiant_45390), nuoN_2 (Aiant_49030).
D-Ribose 5-phosphate <=> 5-Phospho-alpha-D-ribose 1-diphosphate. ATP + D-Ribose 5-phosphate <=> AMP + 5-Phospho-alpha-D-ribose 1-diphosphate (R01049, EC 2.7.6.1). Catalysed by ribose-phosphate pyrophosphokinase: prsA_1 (Aiant_25410), prsA_2 (Aiant_36460).
D-Ribose 5-phosphate + D-Glyceraldehyde 3-phosphate + L-Glutamine <=> Pyridoxal phosphate. D-Ribose 5-phosphate + D-Glyceraldehyde 3-phosphate + L-Glutamine <=> Pyridoxal phosphate + L-Glutamate + 3 H2O + Orthophosphate (R10089, EC 4.3.3.6). Catalysed by pyridoxal 5'-phosphate synthase pdxS subunit: pdxS (Aiant_22400); pyridoxal 5'-phosphate synthase pdxT subunit: pdxT (Aiant_22390).
2-Oxoadipate <=> Glutaryl-CoA. 2-Oxoadipate + CoA + NAD+ <=> Glutaryl-CoA + CO2 + NADH + H+ (R01933, EC 1.2.1.-). Catalysed by dihydrolipoyl dehydrogenase: pdhD_2, pdhD_3.
Cadaverine <=> N-Hydroxycadaverine. Cadaverine + FADH2 + Oxygen <=> N-Hydroxycadaverine + FAD + H2O (R13598, EC 1.14.13.-). Catalysed by putrescine/cadaverine/1,3-diaminopropane N-hydroxylase: Aiant_00450.
Malonyl-[acyl-carrier protein] + Hexadecanoyl-[acp] <=> 3-Oxostearoyl-[acp]. Hexadecanoyl-[acp] + Malonyl-[acyl-carrier protein] <=> 3-Oxostearoyl-[acp] + Acyl-carrier protein + CO2 (R07762, EC 2.3.1.179). Catalysed by 3-oxoacyl-[acyl-carrier-protein] synthase II: fabF_1.
3-Oxostearoyl-[acp] <=> (3R)-3-Hydroxyoctadecanoyl-[acyl-carrier protein]. 3-Oxostearoyl-[acp] + NADPH + H+ <=> (3R)-3-Hydroxyoctadecanoyl-[acyl-carrier protein] + NADP+ (R07763, EC 1.1.1.100). Catalysed by 3-oxoacyl-[acyl-carrier protein] reductase: Aiant_03460, fabG_2, fabG_4, fabG_5, fabG_6, Aiant_28490, Aiant_33500, Aiant_36880, fabG_8, Aiant_62350, Aiant_70050, Aiant_79360, Aiant_86600, Aiant_86610.
Retinol <=> Retinal. Retinol + NAD+ <=> Retinal + NADH + H+ (R02124, EC 1.1.1.1). Catalysed by S-(hydroxymethyl)glutathione dehydrogenase / alcohol dehydrogenase: Aiant_18310, Aiant_35180; alcohol dehydrogenase, propanol-preferring: Aiant_18550.
CoA <=> Acyl-carrier protein. CoA + Apo-[acyl-carrier protein] <=> Adenosine 3',5'-bisphosphate + Acyl-carrier protein (R01625, EC 2.7.8.7). Catalysed by holo-[acyl-carrier protein] synthase: acpS (Aiant_50040); enterobactin synthetase component D / holo-[acyl-carrier protein] synthase: Aiant_25640, Aiant_27650.
Malonyl-CoA <=> 3-Hydroxyhexadeca-4,6,8,10,12,14-hexaenoyl-[acp]. 8 Malonyl-CoA + 7 NADPH + 7 H+ + Acyl-carrier protein <=> 3-Hydroxyhexadeca-4,6,8,10,12,14-hexaenoyl-[acp] + 8 CoA + 8 CO2 + 6 H2O + 7 NADP+ (R11435). Catalysed by enediyne polyketide synthase: Aiant_18150.
Acetoacetyl-CoA <=> Acetoacetate. Succinyl-CoA + Acetoacetate <=> Succinate + Acetoacetyl-CoA (R00410, EC 2.8.3.5). Catalysed by 3-oxoacid CoA-transferase subunit A: Aiant_81090; 3-oxoacid CoA-transferase subunit B: Aiant_81100.
Acetoacetyl-CoA <=> Acetoacetate. ATP + Acetoacetate + CoA <=> AMP + Diphosphate + Acetoacetyl-CoA (R01357, EC 6.2.1.16). Catalysed by acetoacetyl-CoA synthetase: Aiant_52140.
Acetoacetyl-CoA <=> (S)-3-Hydroxybutanoyl-CoA. (S)-3-Hydroxybutanoyl-CoA + NADP+ <=> Acetoacetyl-CoA + NADPH + H+ (R01976, EC 1.1.1.157). Catalysed by 3-hydroxybutyryl-CoA dehydrogenase: Aiant_32740.
(S)-3-Hydroxybutanoyl-CoA <=> (R)-3-Hydroxybutanoyl-CoA (R03276, EC 5.1.2.3). Catalysed by 3-hydroxyacyl-CoA dehydrogenase / enoyl-CoA hydratase / 3-hydroxybutyryl-CoA epimerase: Aiant_70960.
3-Oxopropanoate <=> beta-Alanine. beta-Alanine + 2-Oxoglutarate <=> 3-Oxopropanoate + L-Glutamate (R00908, EC 2.6.1.19, 2.6.1.55). Catalysed by 4-aminobutyrate aminotransferase: Aiant_11530; 4-aminobutyrate aminotransferase / (S)-3-amino-2-methylpropionate transaminase / 5-aminovalerate transaminase: Aiant_70630, gabT; taurine---2-oxoglutarate transaminase: Aiant_70480.
Propanoyl-CoA <=> Propanoyl phosphate. Propanoyl-CoA + Orthophosphate <=> Propanoyl phosphate + CoA (R00921, EC 2.3.1.8). Catalysed by phosphate acetyltransferase: pta.
Propanoyl-CoA <=> 2-Methylacetoacetyl-CoA. Propanoyl-CoA + Acetyl-CoA <=> CoA + 2-Methylacetoacetyl-CoA (R00927, EC 2.3.1.16). Catalysed by acetyl-CoA acyltransferase: atoB_2, Aiant_18700, fadA_1, fadA_3.
Propanoyl-CoA <=> Enzyme N6-(S-propyldihydrolipoyl)lysine. Propanoyl-CoA + Enzyme N6-(dihydrolipoyl)lysine <=> CoA + Enzyme N6-(S-propyldihydrolipoyl)lysine (R10998, EC 2.3.1.168). Catalysed by 2-oxoisovalerate dehydrogenase E2 component (dihydrolipoyl transacylase): Aiant_43650, Aiant_90960.
2-Chloro-3-oxoadipate <=> 2,5-Dichloro-4-oxohex-2-enedioate. 2,5-Dichloro-4-oxohex-2-enedioate + 2 NADH + 2 H+ <=> 2-Chloro-3-oxoadipate + Hydrochloric acid + 2 NAD+ (R06848, EC 1.3.1.32). Catalysed by maleylacetate reductase: Aiant_77910.
2,5-Dichloro-4-oxohex-2-enedioate <=> 2,5-Dichloro-carboxymethylenebut-2-en-4-olide. 2,5-Dichloro-carboxymethylenebut-2-en-4-olide + H2O <=> 2,5-Dichloro-4-oxohex-2-enedioate (R06835, EC 3.1.1.45). Catalysed by carboxymethylenebutenolidase: Aiant_40320, Aiant_82440, Aiant_87490.
L-Glutamate <=> L-Glutamine. L-Glutamine + H2O <=> L-Glutamate + Ammonia (R00256, EC 3.5.1.2, 6.3.5.5). Catalysed by glutaminase: glsA2 (Aiant_04700); carbamoyl-phosphate synthase large subunit: carB; carbamoyl-phosphate synthase small subunit: carA; phosphoribosylformylglycinamidine synthase subunit PurQ / glutaminase: purL_1.
2-Oxoglutaramate <=> 2-Oxoglutarate. 2-Oxoglutaramate + H2O <=> 2-Oxoglutarate + Ammonia (R00269, EC 3.5.1.3). Catalysed by omega-amidase: mtnU (Aiant_07860).
2-Oxoglutarate <=> L-Glutamate. 2 L-Glutamate + NADP+ <=> L-Glutamine + 2-Oxoglutarate + NADPH + H+ (R00114, EC 1.4.1.13). Catalysed by glutamate synthase (NADPH) large chain: Aiant_61470; glutamate synthase (NADPH) small chain: gltD.
L-Glutamate <=> (S)-1-Pyrroline-5-carboxylate. (S)-1-Pyrroline-5-carboxylate + NAD+ + 2 H2O <=> L-Glutamate + NADH + H+ (R00707, EC 1.2.1.88). Catalysed by 1-pyrroline-5-carboxylate dehydrogenase: putA_2; RHH-type transcriptional regulator, proline utilization regulon repressor / proline dehydrogenase / delta 1-pyrroline-5-carboxylate dehydrogenase: Aiant_13170.
2-Oxoglutarate <=> L-Glutamate. L-Glutamate + NAD+ + H2O <=> 2-Oxoglutarate + Ammonia + NADH + H+ (R00243, EC 1.4.1.2). Catalysed by glutamate dehydrogenase: Aiant_32480.
Glycine + 2-Oxoglutarate <=> Glyoxylate + L-Glutamate. Glycine + H2O + Oxygen <=> Glyoxylate + Ammonia + Hydrogen peroxide (R00366, EC 1.4.3.3). Catalysed by D-amino-acid oxidase: aao_1 (Aiant_29890), aao_2 (Aiant_29900).
(4R)-4-Hydroxy-2-oxoglutarate <=> L-erythro-4-Hydroxyglutamate. L-erythro-4-Hydroxyglutamate + 2-Oxoglutarate <=> (4R)-4-Hydroxy-2-oxoglutarate + L-Glutamate (R05052, EC 2.6.1.1). Catalysed by aspartate aminotransferase: Aiant_68250, Aiant_76720.
L-erythro-4-Hydroxyglutamate <=> L-1-Pyrroline-3-hydroxy-5-carboxylate. L-1-Pyrroline-3-hydroxy-5-carboxylate + NAD+ + 2 H2O <=> L-erythro-4-Hydroxyglutamate + NADH + H+ (R04444, EC 1.2.1.88). Catalysed by 1-pyrroline-5-carboxylate dehydrogenase: putA_2; RHH-type transcriptional regulator, proline utilization regulon repressor / proline dehydrogenase / delta 1-pyrroline-5-carboxylate dehydrogenase: Aiant_13170.
L-erythro-4-Hydroxyglutamate <=> L-1-Pyrroline-3-hydroxy-5-carboxylate. L-1-Pyrroline-3-hydroxy-5-carboxylate + NADP+ + 2 H2O <=> L-erythro-4-Hydroxyglutamate + NADPH + H+ (R04445, EC 1.2.1.88). Catalysed by 1-pyrroline-5-carboxylate dehydrogenase: putA_2; RHH-type transcriptional regulator, proline utilization regulon repressor / proline dehydrogenase / delta 1-pyrroline-5-carboxylate dehydrogenase: Aiant_13170.
L-erythro-4-Hydroxyglutamate <=> L-4-Hydroxyglutamate semialdehyde. L-erythro-4-Hydroxyglutamate + NADH + H+ <=> L-4-Hydroxyglutamate semialdehyde + NAD+ + H2O (R05051, EC 1.2.1.88). Catalysed by 1-pyrroline-5-carboxylate dehydrogenase: putA_2; RHH-type transcriptional regulator, proline utilization regulon repressor / proline dehydrogenase / delta 1-pyrroline-5-carboxylate dehydrogenase: Aiant_13170.
Glyoxylate <=> Glycolate. Glycolate + Acceptor <=> Glyoxylate + Reduced acceptor (R00476, EC 1.1.99.14). Catalysed by glycolate dehydrogenase FAD-linked subunit: glcD; glycolate dehydrogenase FAD-binding subunit: Aiant_44650, glcE; glycolate dehydrogenase iron-sulfur subunit: glcF.
Pyridoxine <=> Pyridoxine phosphate. ATP + Pyridoxine <=> ADP + Pyridoxine phosphate (R01909, EC 2.7.1.35). Catalysed by pyridoxine kinase: pdxY (Aiant_19080).
Glycine <=> L-Threonine. L-Threonine <=> Glycine + Acetaldehyde (R00751, EC 4.1.2.48). Catalysed by threonine aldolase: Aiant_60270.
Ammonia <=> Carbamoyl phosphate. ATP + Ammonia + HCO3- <=> ADP + Carbamoyl phosphate + H2O (R00150, EC 2.7.2.2). Catalysed by carbamate kinase: arcC-2 (Aiant_64240).
(S)-Lactate <=> Acetate. (S)-Lactate + Oxygen <=> Acetate + CO2 + H2O (R00319, EC 1.13.12.4). Catalysed by lactate 2-monooxygenase: Aiant_63170.
Acetate <=> Acetyl adenylate. ATP + Acetate <=> Diphosphate + Acetyl adenylate (R00316, EC 6.2.1.1). Catalysed by acetyl-CoA synthetase: acs, acsA.
Acetyl adenylate <=> Acetyl-CoA. Acetyl adenylate + CoA <=> AMP + Acetyl-CoA (R00236, EC 6.2.1.1). Catalysed by acetyl-CoA synthetase: acs, acsA.
Acetaldehyde <=> Acetate. Acetaldehyde + NAD+ + H2O <=> Acetate + NADH + H+ (R00710, EC 1.2.1.3). Catalysed by aldehyde dehydrogenase (NAD+): dhaS, Aiant_35190, Aiant_36110.
Acetaldehyde <=> Acetate. Acetaldehyde + NADP+ + H2O <=> Acetate + NADPH + H+ (R00711, EC 1.2.1.-). Catalysed by aldehyde dehydrogenase: Aiant_52310.
Pyruvate <=> Acetyl-CoA. Acetyl-CoA + Formate <=> CoA + Pyruvate (R00212, EC 2.3.1.54). Catalysed by formate C-acetyltransferase: Aiant_65080.
Pyruvate <=> L-Cysteine. L-Cysteine + H2O <=> Hydrogen sulfide + Pyruvate + Ammonia (R00782, EC 4.4.1.1). Catalysed by cystathionine gamma-lyase: cysA.
L-Cystine <=> Thiocysteine. L-Cystine + H2O <=> Pyruvate + Ammonia + Thiocysteine (R02408, EC 4.4.1.1). Catalysed by cystathionine gamma-lyase: cysA.
L-Cysteate <=> 3-Sulfopyruvate. L-Cysteate + 2-Oxoglutarate <=> 3-Sulfopyruvate + L-Glutamate (R02433, EC 2.6.1.1). Catalysed by aspartate aminotransferase: Aiant_68250, Aiant_76720.
D-Alanine <=> D-Alanyl-D-alanine. ATP + 2 D-Alanine <=> ADP + Orthophosphate + D-Alanyl-D-alanine (R01150, EC 6.3.2.4). Catalysed by D-alanine-D-alanine ligase: ddlA_1 (Aiant_31720), ddl (Aiant_40980), ddlA_2 (Aiant_42710).
Pyruvate <=> Mercaptopyruvate. Mercaptopyruvate + Thioredoxin <=> Hydrogen sulfide + Pyruvate + Thioredoxin disulfide (R03105, EC 2.8.1.2). Catalysed by thiosulfate/3-mercaptopyruvate sulfurtransferase: Aiant_38340, Aiant_43050, Aiant_49220.
Pyruvate <=> Acetate. Pyruvate + Ubiquinone + H2O <=> Acetate + Ubiquinol + CO2 (R03145, EC 1.2.5.1). Catalysed by pyruvate dehydrogenase (quinone): Aiant_76940.
3-Sulfinylpyruvate <=> 3-Sulfino-L-alanine. 3-Sulfino-L-alanine + 2-Oxoglutarate <=> 3-Sulfinylpyruvate + L-Glutamate (R02619, EC 2.6.1.1). Catalysed by aspartate aminotransferase: Aiant_68250, Aiant_76720.
L-Cysteine + [Enzyme]-cysteine <=> [Enzyme]-S-sulfanylcysteine. [Enzyme]-cysteine + L-Cysteine <=> [Enzyme]-S-sulfanylcysteine + L-Alanine (R07460, EC 2.8.1.7). Catalysed by cysteine desulfurase: iscS (Aiant_32300), Aiant_59010.
3-Sulfino-L-alanine <=> Hypotaurine. 3-Sulfino-L-alanine <=> Hypotaurine + CO2 (R02466, EC 4.1.1.15). Catalysed by glutamate decarboxylase: gadB.
Taurine <=> L-Cysteate. L-Cysteate <=> Taurine + CO2 (R01682, EC 4.1.1.15). Catalysed by glutamate decarboxylase: gadB.
Taurine <=> Sulfoacetaldehyde. Taurine + 2-Oxoglutarate <=> Sulfoacetaldehyde + L-Glutamate (R01684, EC 2.6.1.55). Catalysed by taurine---2-oxoglutarate transaminase: Aiant_70480.
Mercaptopyruvate <=> L-Cysteine. L-Cysteine + 2-Oxoglutarate <=> Mercaptopyruvate + Glutamate (R00896, EC 2.6.1.1). Catalysed by aspartate aminotransferase: Aiant_68250, Aiant_76720.
Phosphoenolpyruvate <=> Pyruvate. Nucleoside triphosphate + Pyruvate <=> NDP + Phosphoenolpyruvate (R02320, EC 2.7.1.40). Catalysed by pyruvate kinase: pyk.
Phosphoenolpyruvate <=> Enolpyruvoyl-2-diphospho-5'-guanosine. Phosphoenolpyruvate + GTP <=> Enolpyruvoyl-2-diphospho-5'-guanosine + Diphosphate (R12646, EC 2.7.7.105). Catalysed by 2-phospho-L-lactate/phosphoenolpyruvate guanylyltransferase: cofC.
Enolpyruvoyl-2-diphospho-5'-guanosine <=> Dehydro coenzyme F420-0. Enolpyruvoyl-2-diphospho-5'-guanosine + 7,8-Didemethyl-8-hydroxy-5-deazariboflavin <=> GMP + Dehydro coenzyme F420-0 (R12648, EC 2.7.8.28). Catalysed by LPPG:FO 2-phospho-L-lactate transferase: cofD.
Dehydro coenzyme F420-0 <=> Coenzyme F420-0. Coenzyme F420-0 + FMN <=> Dehydro coenzyme F420-0 + Reduced FMN (R12720, EC 1.3.8.17). Catalysed by dehydro coenzyme F420 reductase / coenzyme F420-0:L-glutamate ligase / coenzyme F420-1:gamma-L-glutamate ligase: Aiant_52200.
Oxaloacetate <=> L-Aspartate. L-Aspartate + H2O + Oxygen <=> Oxaloacetate + Ammonia + Hydrogen peroxide (R00357, EC 1.4.3.16). Catalysed by L-aspartate oxidase: nadB.
2-Oxoglutarate <=> Succinyl-CoA. 2-Oxoglutarate + CoA + NAD+ <=> Succinyl-CoA + CO2 + NADH + H+ (R08549, EC 1.2.1.105). Catalysed by dihydrolipoyl dehydrogenase: pdhD_2, pdhD_3; multifunctional 2-oxoglutarate metabolism enzyme: kgd.
D-Glutamate <=> D-Glutamine. D-Glutamine + H2O <=> D-Glutamate + Ammonia (R01579, EC 3.5.1.2). Catalysed by glutaminase: glsA2; phosphoribosylformylglycinamidine synthase subunit PurQ / glutaminase: purL_1.
2-Methylpropanoyl-CoA <=> 2-Methylprop-2-enoyl-CoA. 2-Methylpropanoyl-CoA + Acceptor <=> 2-Methylprop-2-enoyl-CoA + Reduced acceptor (R02661, EC 1.3.8.5, 1.3.8.7). Catalysed by acyl-CoA dehydrogenase: acd_1, acd_2, acd_3; short-chain 2-methylacyl-CoA dehydrogenase: Aiant_43140.
2-Methylprop-2-enoyl-CoA <=> (S)-3-Hydroxyisobutyryl-CoA. 2-Methylprop-2-enoyl-CoA + H2O <=> (S)-3-Hydroxyisobutyryl-CoA (R04224, EC 4.2.1.17). Catalysed by enoyl-CoA hydratase: Aiant_32380; 3-hydroxyacyl-CoA dehydrogenase / enoyl-CoA hydratase / 3-hydroxybutyryl-CoA epimerase: Aiant_70960.
(S)-3-Hydroxyisobutyrate <=> (S)-Methylmalonate semialdehyde. (S)-3-Hydroxyisobutyrate + NAD+ <=> (S)-Methylmalonate semialdehyde + NADH + H+ (R05066, EC 1.1.1.31). Catalysed by 3-hydroxyisobutyrate dehydrogenase: Aiant_40650, Aiant_67510, Aiant_71780.
(S)-Methylmalonate semialdehyde <=> Propanoyl-CoA. (S)-Methylmalonate semialdehyde + CoA + NAD+ <=> Propanoyl-CoA + CO2 + NADH + H+ (R00935, EC 1.2.1.27). Catalysed by malonate-semialdehyde dehydrogenase (acetylating) / methylmalonate-semialdehyde dehydrogenase: mmsA_1, mmsA_2.
(S)-Methylmalonate semialdehyde <=> Methylmalonate. (S)-Methylmalonate semialdehyde + NAD+ + H2O <=> Methylmalonate + NADH + H+ (R03869, EC 1.2.1.3). Catalysed by aldehyde dehydrogenase (NAD+): dhaS, Aiant_35190, Aiant_36110.
(S)-Methylmalonate semialdehyde <=> L-3-Aminoisobutanoate. L-3-Aminoisobutanoate + 2-Oxoglutarate <=> (S)-Methylmalonate semialdehyde + L-Glutamate (R04188, EC 2.6.1.22). Catalysed by 4-aminobutyrate aminotransferase / (S)-3-amino-2-methylpropionate transaminase / 5-aminovalerate transaminase: Aiant_70630, gabT.
2-Methylpropanoyl-CoA <=> [Dihydrolipoyllysine-residue (2-methylpropanoyl)transferase] S-(2-methylpropanoyl)dihydrolipoyllysine. 2-Methylpropanoyl-CoA + Enzyme N6-(dihydrolipoyl)lysine <=> CoA + [Dihydrolipoyllysine-residue (2-methylpropanoyl)transferase] S-(2-methylpropanoyl)dihydrolipoyllysine (R02662, EC 2.3.1.168). Catalysed by 2-oxoisovalerate dehydrogenase E2 component (dihydrolipoyl transacylase): Aiant_43650, Aiant_90960.
Phenylpyruvate <=> 2-Hydroxyphenylacetate. Phenylpyruvate + Oxygen <=> 2-Hydroxyphenylacetate + CO2 (R01372, EC 1.13.11.27). Catalysed by 4-hydroxyphenylpyruvate dioxygenase: Aiant_38820.
2-Phenylacetamide <=> Phenylacetic acid. 2-Phenylacetamide + H2O <=> Phenylacetic acid + Ammonia (R02540, EC 3.5.1.4). Catalysed by amidase: Aiant_03540, Aiant_13930, amiB2 (Aiant_51280).
Benzene-1,2,4-triol <=> 2-Maleylacetate. Benzene-1,2,4-triol + Oxygen <=> 2-Maleylacetate (R03891, EC 1.13.11.37). Catalysed by hydroxyquinol 1,2-dioxygenase: Aiant_77920.
Benzene-1,2,4-triol <=> 3-Hydroxy-cis,cis-muconate. Benzene-1,2,4-triol + Oxygen <=> 3-Hydroxy-cis,cis-muconate (R04061, EC 1.13.11.37). Catalysed by hydroxyquinol 1,2-dioxygenase: Aiant_77920.
Maleylpyruvate <=> 3-Fumarylpyruvate (R03868, EC 5.2.1.4). Catalysed by maleylpyruvate isomerase: Aiant_61860.
L-Phenylalanine <=> 2-Phenylacetamide. L-Phenylalanine + Oxygen <=> 2-Phenylacetamide + CO2 (R00698, EC 1.11.1.21). Catalysed by catalase-peroxidase: katG_1 (Aiant_01310), katG_2 (Aiant_40920).
Mandelonitrile <=> Prunasin. Prunasin + H2O <=> Mandelonitrile + D-Glucose (R02558, EC 3.2.1.21). Catalysed by beta-glucosidase: bglX (Aiant_21090), Aiant_54130, Aiant_56210, Aiant_63080, Aiant_66420, Aiant_69150, Aiant_70110, Aiant_70570, Aiant_73630; beta-glucosidase: bglB_1 (Aiant_24700), Aiant_38000, Aiant_46200, bglB_2 (Aiant_86090).
Prunasin <=> Amygdalin. Prunasin + D-Glucose <=> Amygdalin + H2O (R02985, EC 3.2.1.21). Catalysed by beta-glucosidase: bglX, Aiant_54130, Aiant_56210, Aiant_63080, Aiant_66420, Aiant_69150, Aiant_70110, Aiant_70570, Aiant_73630; beta-glucosidase: bglB_1, Aiant_38000, Aiant_46200, bglB_2.
Isoquercitrin <=> Rutin. Rutin + H2O <=> Isoquercitrin + beta-L-Rhamnose (R13063, EC 3.2.1.40). Catalysed by alpha-L-rhamnosidase: Aiant_76450.
Quercetin <=> Isoquercitrin. Isoquercitrin + H2O <=> Quercetin + beta-D-Glucose (R13065, EC 3.2.1.21). Catalysed by beta-glucosidase: bglX, Aiant_54130, Aiant_56210, Aiant_63080, Aiant_66420, Aiant_69150, Aiant_70110, Aiant_70570, Aiant_73630; beta-glucosidase: bglB_1, Aiant_38000, Aiant_46200, bglB_2.
4-Coumaryl alcohol <=> p-Hydroxyphenyl lignin (R04007, EC 1.11.1.21). Catalysed by catalase-peroxidase: katG_1, katG_2.
Coniferyl alcohol <=> Guaiacyl lignin (R02596, EC 1.11.1.21). Catalysed by catalase-peroxidase: katG_1, katG_2.
Sinapyl alcohol <=> Syringyl lignin (R03919, EC 1.11.1.21). Catalysed by catalase-peroxidase: katG_1, katG_2.
Itaconate <=> Itaconyl-CoA. ATP + Itaconate + CoA <=> ADP + Orthophosphate + Itaconyl-CoA (R02404, EC 6.2.1.5). Catalysed by succinyl-CoA synthetase alpha subunit: Aiant_50570; succinyl-CoA synthetase beta subunit: sucC1.
2-Deoxy-5-keto-D-gluconic acid 6-phosphate <=> 2-Deoxy-5-keto-D-gluconic acid. 2-Deoxy-5-keto-D-gluconic acid + ATP <=> 2-Deoxy-5-keto-D-gluconic acid 6-phosphate + ADP (R05661, EC 2.7.1.92). Catalysed by 5-dehydro-2-deoxygluconokinase: Aiant_73870.
D-Fructose 6-phosphate <=> D-Fructose 1,6-bisphosphate. Diphosphate + D-Fructose 6-phosphate <=> Orthophosphate + D-Fructose 1,6-bisphosphate (R00764, EC 2.7.1.90). Catalysed by ATP-dependent phosphofructokinase / diphosphate-dependent phosphofructokinase: pfkA1.
GTP <=> Guanosine 3'-diphosphate 5'-triphosphate. ATP + GTP <=> AMP + Guanosine 3'-diphosphate 5'-triphosphate (R00429, EC 2.7.6.5). Catalysed by GTP diphosphokinase / guanosine-3',5'-bis(diphosphate) 3'-diphosphatase: relA (Aiant_22290), Aiant_59170; GTP pyrophosphokinase: Aiant_00620.
Guanosine 3'-diphosphate 5'-triphosphate <=> Guanosine 3',5'-bis(diphosphate). Guanosine 3'-diphosphate 5'-triphosphate + H2O <=> Guanosine 3',5'-bis(diphosphate) + Orthophosphate (R03409, EC 3.6.1.11, 3.6.1.40). Catalysed by exopolyphosphatase / guanosine-5'-triphosphate,3'-diphosphate pyrophosphatase: Aiant_51000, Aiant_82260.
Guanosine 3',5'-bis(diphosphate) <=> GDP. Guanosine 3',5'-bis(diphosphate) + H2O <=> GDP + Diphosphate (R00336, EC 3.1.7.2). Catalysed by GTP diphosphokinase / guanosine-3',5'-bis(diphosphate) 3'-diphosphatase: relA, Aiant_59170.
GDP <=> GTP. GTP + Pyruvate <=> GDP + Phosphoenolpyruvate (R00430, EC 2.7.1.40). Catalysed by pyruvate kinase: pyk.
Guanine <=> GMP. GMP + Diphosphate <=> Guanine + 5-Phospho-alpha-D-ribose 1-diphosphate (R01229, EC 2.4.2.8). Catalysed by hypoxanthine phosphoribosyltransferase: hpt (Aiant_39550).
Xanthine <=> Xanthosine 5'-phosphate. Xanthosine 5'-phosphate + Diphosphate <=> Xanthine + 5-Phospho-alpha-D-ribose 1-diphosphate (R02142, EC 2.4.2.8). Catalysed by hypoxanthine phosphoribosyltransferase: hpt.
Xanthosine 5'-phosphate <=> Xanthosine. Xanthosine 5'-phosphate + H2O <=> Xanthosine + Orthophosphate (R02719, EC 3.1.3.5). Catalysed by 5'-nucleotidase: Aiant_50490; 5'-nucleotidase: Aiant_62640; 5'/3'-nucleotidase: Aiant_03950, surE.
Xanthosine <=> Xanthine. Xanthosine + Orthophosphate <=> Xanthine + alpha-D-Ribose 1-phosphate (R02297, EC 2.4.2.1). Catalysed by purine-nucleoside phosphorylase: deoD.
dGTP <=> dGMP. dGTP + H2O <=> dGMP + Diphosphate (R01855, EC 3.6.1.-). Catalysed by XTP/dITP diphosphohydrolase: Aiant_53370.
dGTP <=> Deoxyguanosine. dGTP + H2O <=> Deoxyguanosine + Triphosphate (R01856, EC 3.1.5.1). Catalysed by dGTPase: dgt_1 (Aiant_28780), dgt_2 (Aiant_56690).
Deoxyguanosine <=> dGMP. dGMP + H2O <=> Deoxyguanosine + Orthophosphate (R01968, EC 3.1.3.5). Catalysed by 5'-nucleotidase: Aiant_50490; 5'-nucleotidase: Aiant_62640; 5'/3'-nucleotidase: Aiant_03950, surE.
Deoxyguanosine <=> Guanine. Deoxyguanosine + Orthophosphate <=> Guanine + 2-Deoxy-D-ribose 1-phosphate (R01969, EC 2.4.2.1). Catalysed by purine-nucleoside phosphorylase: deoD.
Dihydrofolate <=> Folate. Dihydrofolate + NAD+ <=> Folate + NADH + H+ (R02235, EC 1.5.1.3). Catalysed by dihydrofolate reductase: Aiant_28960.
Folate <=> Tetrahydrofolate. Tetrahydrofolate + 2 NAD+ <=> Folate + 2 NADH + 2 H+ (R00937, EC 1.5.1.3). Catalysed by dihydrofolate reductase: Aiant_28960.
Tetrahydrofolate <=> 10-Formyltetrahydrofolate. 10-Formyltetrahydrofolate + H2O <=> Formate + Tetrahydrofolate (R00944, EC 3.5.1.10). Catalysed by formyltetrahydrofolate deformylase: purU (Aiant_65230).
Folinic acid <=> 5,10-Methenyltetrahydrofolate. ATP + Folinic acid + H+ <=> ADP + Orthophosphate + 5,10-Methenyltetrahydrofolate (R02301, EC 6.3.3.2). Catalysed by 5-formyltetrahydrofolate cyclo-ligase: Aiant_36710.
Tetrahydrofolate <=> 10-Formyltetrahydrofolate. L-Methionyl-tRNA + 10-Formyltetrahydrofolate <=> Tetrahydrofolate + N-Formylmethionyl-tRNA (R03940, EC 2.1.2.9). Catalysed by methionyl-tRNA formyltransferase: fmt (Aiant_21440).
Tetrahydrofolate <=> 5,10-Methenyltetrahydrofolate. 5'-Phosphoribosylglycinamide + 5,10-Methenyltetrahydrofolate + H2O <=> 5'-Phosphoribosyl-N-formylglycinamide + Tetrahydrofolate (R04326, EC 2.1.2.2). Catalysed by phosphoribosylglycinamide formyltransferase 1: purN_1, purN_2.

Name of this pathway: Metabolic pathways - Actinoplanes ianthinogenes
KEGG pathway aih01100
